A KEGG organism pathway
Organism: Corynebacterium provencense (Prokaryotes > Bacteria > Actinomycetota > Corynebacterium)
Derived from the reference map by orthology, which does not show that the pathway is active here.

Reaction sequence 1 (genes listed for only part of it):
1. Sulfate => Adenylyl sulfate. ATP + Sulfate <=> Diphosphate + Adenylyl sulfate (R00529, EC 2.7.7.4). Catalysed by sulfate adenylyltransferase subunit 1: cysNC (Csp1_22940); sulfate adenylyltransferase subunit 2: cysD (Csp1_22950).
2. Adenylyl sulfate => 3'-Phosphoadenylyl sulfate. Reaction R00509. No gene is listed for this step.
3. 3'-Phosphoadenylyl sulfate => Sulfite. Thioredoxin + 3'-Phosphoadenylyl sulfate <=> Thioredoxin disulfide + Sulfite + Adenosine 3',5'-bisphosphate (R02021, EC 1.8.4.8). Catalysed by phosphoadenosine phosphosulfate reductase: cysH (Csp1_22960).
4. Sulfite => Hydrogen sulfide. Hydrogen sulfide + 3 NADP+ + 3 H2O <=> Sulfite + 3 NADPH + 3 H+ (R00858, EC 1.8.1.2). Catalysed by sulfite reductase (NADPH) flavoprotein alpha-component: narB (Csp1_06170), cysJ (Csp1_13620). Alternatively: Hydrogen sulfide + 6 Oxidized ferredoxin + 3 H2O <=> Sulfite + 6 Reduced ferredoxin + 6 H+ (R00859, EC 1.8.7.1). Catalysed by sulfite reductase (ferredoxin): sir (Csp1_23000).

Further reactions:
* Hydrogen sulfide => L-Cysteine. O-Acetyl-L-serine + Hydrogen sulfide <=> L-Cysteine + Acetate (R00897, EC 2.5.1.47). Catalysed by cysteine synthase: cysK (Csp1_21350).

Name of this pathway: Sulfur cycle - Corynebacterium provencense
KEGG pathway cpre01320
Class: Pathway map

Modules complete in this genome:
* Cysteine biosynthesis, serine => cysteine (M00021)
